Lysine degradation - Treponema paraluiscuniculi L2
KEGG pathway tpaa00310
Organism: Treponema paraluiscuniculi L2 (Prokaryotes > Bacteria > Spirochaetota > Treponema)
Genes are placed on KEGG's reference pathway by orthology. The organism may not use every step.
Only part of this genome's gene assignments is listed here.
Class: Metabolism > Amino acid metabolism

Reactions
L-Lysine <=> (3S)-3,6-Diaminohexanoate (R00461, EC 5.4.3.2). Catalysed by lysine 2,3-aminomutase: kamA (TPLL2_0121).
